One subsystem of blankName (saracardoso/Metabolic_Models), a genome-scale metabolic model of Homo sapiens: 29 reactions and 23 genes.

reaction | equation | compartment | EC | gene rule | PMID
MAR01945 | H+ + NADPH + O2 + pregnenolone → 17alpha-hydroxypregnenolone + H2O + NADP+ | endoplasmic reticulum | 1.14.99.9 | CYP17A1 | - Closed in the default model.
MAR01960 | 17alpha-hydroxypregnenolone + NADPH + O2 ⇌ acetate + dehydroepiandrosterone + H2O + NADP+ | endoplasmic reticulum | 1.14.99.- | CYP17A1 or BCO2 | 7578007, 10049998, 7578007, 10049998
MAR01968 | dehydroepiandrosterone + NAD+ → 5-androstene-3,17-dione + H+ + NADH | endoplasmic reticulum | 1.1.1.145 | HSD3B1 or HSD3B2 | - Closed in the default model.
MAR01971 | 5-androstene-3,17-dione + H+ + NAD+ → 4-androstene-3,17-dione + NADH | endoplasmic reticulum | 5.3.3.1 | HSD3B1 or HSD3B2 | 2243100, 9536209 Closed in the default model.
MAR01974 | 4-androstene-3,17-dione + H+ + NADPH → NADP+ + testosterone | endoplasmic reticulum | 1.1.1.62, 1.1.1.64 | HSD17B6 or HSD17B2 or HSD17B1 or HSD17B3 or HSD17B7 or HSD17B12 or AKR1C3 or HSD17B11 or HSD17B8 | 10049998 Closed in the default model.
MAR01977 | H+ + NADPH + testosterone → 5-alpha-dihydrotestosterone + NADP+ | endoplasmic reticulum | 1.3.1.22 | SRD5A3 or SRD5A1 or SRD5A2 | 2339109, 1944596, 9208814, 17986282, 9536209 Closed in the default model.
MAR02015 | 4-androstene-3,17-dione + H+ + NADPH ⇌ 5alpha-androstane-3,17-dione + NADP+ | endoplasmic reticulum | 1.3.1.22 | SRD5A3 or SRD5A1 or SRD5A2 | -
MAR02017 | 5alpha-androstane-3,17-dione + H+ + NADH → androsterone + NAD+ | endoplasmic reticulum | 1.1.1.209, 1.1.1.213, 1.1.1.50 | AKR1C2 or AKR1C1 or AKR1C3 or AKR1C4 | - Closed in the default model.
MAR02019 | 5alpha-androstane-3,17-dione + H+ + NADPH → androsterone + NADP+ | endoplasmic reticulum | 1.1.1.209, 1.1.1.213, 1.1.1.50 | AKR1C2 or AKR1C1 or AKR1C3 or AKR1C4 | - Closed in the default model.
MAR02020 | androsterone sulfate + H2O ⇌ androsterone + H+ + sulfate | cytosol | 3.1.6.2 | STS | 2969800
MAR02025 | 5-alpha-dihydrotestosterone + H+ + sulfate → 5alpha-dihydrotestosterone-sulfate + H2O | cytosol | 3.1.6.2 | STS | 11886493 Closed in the default model.
MAR01944 | H+ + NADPH + O2 + pregnenolone → 17alpha-hydroxypregnenolone + H2O + NADP+ | cytosol | 1.14.99.9 | CYP17A1 | 10406467
MAR01958 | 17alpha-hydroxypregnenolone + 2 H+ + 2 NADPH + O2 → acetaldehyde + dehydroepiandrosterone + 2 H2O + 2 NADP+ | cytosol | 4.1.2.30 | CYP17A1 | 10406467, 9536209 Closed in the default model.
MAR01967 | dehydroepiandrosterone + NAD+ → 5-androstene-3,17-dione + H+ + NADH | cytosol | 1.1.1.145 | HSD3B1 or HSD3B2 | - Closed in the default model.
MAR01970 | 5-androstene-3,17-dione + H+ + NAD+ → 4-androstene-3,17-dione + NADH | cytosol | 5.3.3.1 | HSD3B1 or HSD3B2 | 2243100, 9536209 Closed in the default model.
MAR01973 | 4-androstene-3,17-dione + H+ + NADPH → NADP+ + testosterone | cytosol | 1.1.1.62, 1.1.1.64 | HSD17B6 or HSD17B2 or HSD17B1 or HSD17B3 or HSD17B7 or HSD17B12 or AKR1C3 or HSD17B11 or HSD17B8 | 2197970, 8547185, 8075637, 9536209, 10049998 Closed in the default model.
MAR01976 | H+ + NADPH + testosterone → 5-alpha-dihydrotestosterone + NADP+ | cytosol | 1.3.1.22 | SRD5A3 or SRD5A1 or SRD5A2 | 2339109, 1944596, 9208814, 17986282, 9536209 Closed in the default model.
MAR01978 | 5-alpha-dihydrotestosterone + H+ + NADPH ⇌ 5alpha-androstane-3alpha,17beta-diol + NADP+ | cytosol | 1.1.1.50 | AKR1C4 | 11134149, 10487690
MAR02014 | 4-androstene-3,17-dione + H+ + NADPH ⇌ 5alpha-androstane-3,17-dione + NADP+ | cytosol | 1.3.1.3, 1.3.99.6 | AKR1D1 | -
MAR02016 | 5alpha-androstane-3,17-dione + H+ + NADH → androsterone + NAD+ | cytosol | 1.1.1.209, 1.1.1.213, 1.1.1.50 | AKR1C2 or AKR1C1 or AKR1C3 or AKR1C4 | - Closed in the default model.
MAR02018 | 5alpha-androstane-3,17-dione + H+ + NADPH → androsterone + NADP+ | cytosol | 1.1.1.209, 1.1.1.213, 1.1.1.50 | AKR1C2 or AKR1C1 or AKR1C3 or AKR1C4 | - Closed in the default model.
MAR01969 | dehydroepiandrosterone + PAPS → dehydroepiandrosterone sulfate + H+ + PAP | cytosol | 2.8.2.4 | SULT1E1 | 7589785, 10049998
MAR01959 | 17alpha-hydroxypregnenolone + NADPH + O2 → acetate + dehydroepiandrosterone + H2O + NADP+ | cytosol | 1.14.99.- | CYP17A1 or BCO2 | 7578007, 10049998, 7578007, 10049998
MAR01962 | 17alpha-hydroxypregnenolone + PAPS → 17alpha-hydroxypregnenolone sulfate + H+ + PAP | cytosol | 2.8.2.2 | SULT2B1 | 1606923, 10049998
MAR01963 | 17alpha-hydroxypregnenolone sulfate + H2O → 17alpha-hydroxypregnenolone + H+ + sulfate | cytosol | 3.1.6.2 | STS | 1606923, 10049998 Closed in the default model.
MAR01982 | 17alpha-hydroxypregnenolone + NAD+ → H+ + NADH + pregn-5-ene-3,20-dione-17-ol | cytosol | 1.1.1.145 | HSD3B1 or HSD3B2 | 2243100, 2770297, 1944309, 12832414 Closed in the default model.
MAR01983 | pregn-5-ene-3,20-dione-17-ol → 17alpha-hydroxyprogesterone | cytosol | 5.3.3.1 | HSD3B1 or HSD3B2 | 2243100 Closed in the default model.
MAR01952 | PAPS + pregnenolone → H+ + PAP + pregnenolone sulfate | cytosol | 2.8.2.2 | SULT2B1 | -
MAR01953 | H2O + pregnenolone sulfate → H+ + pregnenolone + sulfate | cytosol | 3.1.6.2 | STS | 10049998, 1606923 Closed in the default model.

Genes: CYP17A1, SULT2B1, STS, BCO2, HSD3B1, HSD3B2, SULT1E1, HSD17B6, HSD17B2, HSD17B1, HSD17B3, HSD17B7, HSD17B12, AKR1C3, HSD17B11, HSD17B8, SRD5A3, SRD5A1, SRD5A2, AKR1C4, AKR1D1, AKR1C2, AKR1C1

Subsystem: Androgen metabolism